A KEGG organism pathway
Organism: Paenibacillus sp. FSL H7-0357 (Prokaryotes > Bacteria > Bacilli > Paenibacillus)
Genes are placed on KEGG's reference pathway by orthology. The organism may not use every step.

Reaction sequence 1:
(1) 5-(2-Hydroxyethyl)-4-methylthiazole => 4-Methyl-5-(2-phosphooxyethyl)thiazole. ATP + 5-(2-Hydroxyethyl)-4-methylthiazole <=> ADP + 4-Methyl-5-(2-phosphooxyethyl)thiazole (R04448, EC 2.7.1.50). Catalysed by hydroxyethylthiazole kinase: H70357_15540.
(2) New starting compound: 4-Amino-5-hydroxymethyl-2-methylpyrimidine => 4-Amino-2-methyl-5-(phosphooxymethyl)pyrimidine. ATP + 4-Amino-5-hydroxymethyl-2-methylpyrimidine <=> ADP + 4-Amino-2-methyl-5-(phosphooxymethyl)pyrimidine (R03471, EC 2.7.1.49). Catalysed by hydroxymethylpyrimidine/phosphomethylpyrimidine kinase: H70357_15535.
(3) 4-Amino-2-methyl-5-(phosphooxymethyl)pyrimidine => 4-Amino-5-hydroxymethyl-2-methylpyrimidine diphosphate. ATP + 4-Amino-2-methyl-5-(phosphooxymethyl)pyrimidine <=> ADP + 4-Amino-5-hydroxymethyl-2-methylpyrimidine diphosphate (R04509, EC 2.7.4.7). Catalysed by hydroxymethylpyrimidine/phosphomethylpyrimidine kinase: H70357_15535.
(4) 4-Amino-5-hydroxymethyl-2-methylpyrimidine diphosphate + 4-Methyl-5-(2-phosphooxyethyl)thiazole => Thiamin monophosphate. 4-Amino-5-hydroxymethyl-2-methylpyrimidine diphosphate + 4-Methyl-5-(2-phosphooxyethyl)thiazole <=> Diphosphate + Thiamin monophosphate (R03223, EC 2.5.1.3). Catalysed by thiamine-phosphate pyrophosphorylase: thiE (H70357_15530).

Reaction sequence 2 (genes listed for only part of it):
(1) Sulfur-carrier protein => Adenylyl-[sulfur-carrier protein]. Reaction R07459. No gene is listed for this step.
(2) Adenylyl-[sulfur-carrier protein] => Thiocarboxy-[sulfur-carrier protein]. [Enzyme]-S-sulfanylcysteine + Adenylyl-[sulfur-carrier protein] + Reduced acceptor <=> AMP + Thiocarboxy-[sulfur-carrier protein] + [Enzyme]-cysteine + Acceptor (R07461, EC 2.8.1.4). Catalysed by tRNA uracil 4-sulfurtransferase: H70357_26760.
(3) New starting compound: L-Tyrosine => Iminoglycine. L-Tyrosine + S-Adenosyl-L-methionine + Reduced acceptor <=> Iminoglycine + 4-Cresol + 5'-Deoxyadenosine + L-Methionine + Acceptor (R10246, EC 4.1.99.19). Catalysed by 2-iminoacetate synthase: H70357_16380.
(4) 1-Deoxy-D-xylulose 5-phosphate + Iminoglycine + Thiocarboxy-[sulfur-carrier protein] => 2-[(2R,5Z)-2-Carboxy-4-methylthiazol-5(2H)-ylidene]ethyl phosphate. 1-Deoxy-D-xylulose 5-phosphate + Iminoglycine + Thiocarboxy-[sulfur-carrier protein] <=> 2-[(2R,5Z)-2-Carboxy-4-methylthiazol-5(2H)-ylidene]ethyl phosphate + Sulfur-carrier protein + 2 H2O (R10247, EC 2.8.1.10). Catalysed by thiazole synthase: H70357_11265.
(5) 2-[(2R,5Z)-2-Carboxy-4-methylthiazol-5(2H)-ylidene]ethyl phosphate <=> 2-(2-Carboxy-4-methylthiazol-5-yl)ethyl phosphate (R09977, EC 5.3.99.10). Catalysed by thiazole tautomerase (transcriptional regulator TenI): H70357_11255.
(6) New starting compound: Aminoimidazole ribotide => 4-Amino-2-methyl-5-(phosphooxymethyl)pyrimidine. Aminoimidazole ribotide + S-Adenosyl-L-methionine <=> 4-Amino-2-methyl-5-(phosphooxymethyl)pyrimidine + 5'-Deoxyadenosine + L-Methionine + Formate + CO (R03472, EC 4.1.99.17). Catalysed by phosphomethylpyrimidine synthase: H70357_31005.
(7) 4-Amino-2-methyl-5-(phosphooxymethyl)pyrimidine => 4-Amino-5-hydroxymethyl-2-methylpyrimidine diphosphate. Reaction R04509 (H70357_15535), as in step 3 of reaction sequence 1.
(8) 4-Amino-5-hydroxymethyl-2-methylpyrimidine diphosphate + 2-(2-Carboxy-4-methylthiazol-5-yl)ethyl phosphate => Thiamin monophosphate. 4-Amino-5-hydroxymethyl-2-methylpyrimidine diphosphate + 2-(2-Carboxy-4-methylthiazol-5-yl)ethyl phosphate <=> Thiamin monophosphate + Diphosphate + CO2 (R10712, EC 2.5.1.3). Catalysed by thiamine-phosphate pyrophosphorylase: thiE.
(9) Thiamin monophosphate => Thiamin diphosphate. Reaction R00617. No gene is listed for this step.

Further reactions:
  Thiamin monophosphate => Thiamine. Thiamin monophosphate + H2O <=> Thiamine + Orthophosphate (R02135, EC 3.1.3.1, 3.1.3.100). Catalysed by alkaline phosphatase: H70357_32255; ribosome biogenesis GTPase / thiamine phosphate phosphatase: H70357_15070, H70357_20510.
  Thiamine => Thiamin diphosphate. ATP + Thiamine <=> AMP + Thiamin diphosphate (R00619, EC 2.7.6.2). Catalysed by thiamine pyrophosphokinase: H70357_20165.
  Thiamin diphosphate => Thiamin monophosphate. Thiamin diphosphate + H2O <=> Thiamin monophosphate + Orthophosphate (R00615, EC 3.6.1.-). Catalysed by ribosome biogenesis GTPase / thiamine phosphate phosphatase: H70357_15070, H70357_20510.
  Thiamin diphosphate => Thiamin triphosphate. Thiamin diphosphate + ADP <=> Thiamin triphosphate + AMP (R11319, EC 2.7.4.3). Catalysed by adenylate kinase: H70357_31895.
  D-Glyceraldehyde 3-phosphate + Pyruvate => 1-Deoxy-D-xylulose 5-phosphate. Pyruvate + D-Glyceraldehyde 3-phosphate <=> 1-Deoxy-D-xylulose 5-phosphate + CO2 (R05636, EC 2.2.1.7). Catalysed by 1-deoxy-D-xylulose-5-phosphate synthase: H70357_24960.
  [Enzyme]-cysteine + L-Cysteine => [Enzyme]-S-sulfanylcysteine. [Enzyme]-cysteine + L-Cysteine <=> [Enzyme]-S-sulfanylcysteine + L-Alanine (R07460, EC 2.8.1.7). Catalysed by cysteine desulfurase: H70357_07765, H70357_26765, H70357_27280.

The pathway described above: Thiamine metabolism - Paenibacillus sp. FSL H7-0357
KEGG pathway paeh00730
Class: Metabolism > Metabolism of cofactors and vitamins

Modules complete in this genome:
  Thiamine salvage pathway, HMP/HET => TMP (M00899)
